Glycine cleavage system (GCS) in Mus musculus
Subsystem of mitoMAP (StochasticBiology/MROs), a genome-scale metabolic model of Mus musculus. It holds 3 reactions and 6 genes.

1. GCCam Glycine + Lipoylprotein --> S-Aminomethyldihydrolipoylprotein + CO2, EC 1.4.4.2
   H + Glycine + Lipoylprotein ⇌ CO2 + S-Aminomethyldihydrolipoylprotein  (mitochondrion)
   Genes: Gldc or ENSG00000178445

2. GCCbim S-Aminomethyldihydrolipoylprotein + Tetrahydrofolate --> Dihydrolipoylprotein + 5,10-Methylenetetrahydrofolate + Ammonia, EC 2.1.2.10
   Tetrahydrofolate + S-Aminomethyldihydrolipoylprotein ⇌ Ammonia + 5,10-Methylenetetrahydrofolate + Dihydrolipoylprotein  (mitochondrion)
   Genes: Amt or ENSG00000145020

3. GCCcm Dihydrolipoylprotein + NAD+ --> Lipoylprotein + NADH + H+, EC 1.8.1.4
   NAD + Dihydrolipoylprotein ⇌ H + NADH + Lipoylprotein  (mitochondrion)
   Genes: Dld or ENSG00000091140

Genes: Gldc, ENSG00000178445, Amt, ENSG00000145020, Dld, ENSG00000091140